Cardiolipin Biosynthesis CL(20:2(11Z,14Z)/22:6(4Z,7Z,10Z,13Z,16Z,19Z)/20:4(5Z,8Z,11Z,14Z)/14:0) (SMP0343397)

Organism: Mus musculus
Category: Metabolite Pathway / Metabolic

Description
Cardiolipin (CL) is an important component of the inner mitochondrial membrane where it constitutes about 20% of the total lipid composition. It is essential for the optimal function of numerous enzymes that are involved in mitochondrial energy metabolism (Wikipedia). Cardiolipin biosynthesis occurs mainly in the mitochondria, but there also exists an alternative synthesis route for CDP-diacylglycerol that takes place in the endoplasmic reticulum. This second route may supplement this pathway. All membrane-localized enzymes are coloured dark green in the image. First, dihydroxyacetone phosphate (or glycerone phosphate) from glycolysis is used by the cytosolic enzyme glycerol-3-phosphate dehydrogenase [NAD(+)] to synthesize sn-glycerol 3-phosphate. Second, the mitochondrial outer membrane enzyme glycerol-3-phosphate acyltransferase esterifies an acyl-group to the sn-1 position of sn-glycerol 3-phosphate to form 1-acyl-sn-glycerol 3-phosphate (lysophosphatidic acid or LPA). Third, the enzyme 1-acyl-sn-glycerol-3-phosphate acyltransferase converts LPA into phosphatidic acid (PA or 1,2-diacyl-sn-glycerol 3-phosphate) by esterifying an acyl-group to the sn-2 position of the glycerol backbone. PA is then transferred to the inner mitochondrial membrane to continue cardiolipin synthesis. Fourth, magnesium-dependent phosphatidate cytidylyltransferase catalyzes the conversion of PA into CDP-diacylglycerol. Fifth, CDP-diacylglycerol--glycerol-3-phosphate 3-phosphatidyltransferase synthesizes phosphatidylglycerophosphate (PGP). Sixth, phosphatidylglycerophosphatase and protein-tyrosine phosphatase dephosphorylates PGP to form phosphatidylglycerol (PG). Last, cardiolipin synthase catalyzes the synthesis of cardiolipin by transferring a phosphatidyl group from a second CDP-diacylglycerol to PG. It requires a divalent metal cation cofactor.

Proteins
Glycerol-3-phosphate dehydrogenase [NAD(+)], cytoplasmic (Gpd1, P13707); Glycerol-3-phosphate dehydrogenase [NAD(+)], cytoplasmic (Gpd1, Q5DTS5); 1-Acyl-sn-glycerol-3-phosphate acyltransferase epsilon (Agpat5, Q9D1E8); 1-acyl-sn-glycerol-3-phosphate acyltransferase epsilon (Agpat5, Q8CGN6); Phosphatidate cytidylyltransferase 2 (Cds2, Q99L43); Phosphatidate cytidylyltransferase 2 (Cds2, Q6NSU1); CDP-diacylglycerol--glycerol-3-phosphate 3-phosphatidyltransferase, mitochondrial (Pgs1, Q8BHF7); CDP-diacylglycerol--glycerol-3-phosphate 3-phosphatidyltransferase, mitochondrial (Pgs1, Q8R4R7); Phosphatidylglycerophosphatase and protein-tyrosine phosphatase 1 (Ptpmt1, Q66GT5); Phosphatidylglycerophosphatase and protein-tyrosine phosphatase 1 (Ptpmt1, Q9D622); Glycerol-3-phosphate acyltransferase; Cardiolipin synthase

Genes in the diagram
Gpam, Crls1

Metabolites
Coenzyme A; Cytidine monophosphate; Cytidine triphosphate; Dihydroxyacetone phosphate; Docosahexaenoyl-CoA; Eicosadienoyl-CoA; Glycerol 3-phosphate; Hydrogen Ion; LysoPA(20:2(11Z,14Z)/0:0); NAD; NADH; PA(20:2(11Z,14Z)/22:6(4Z,7Z,10Z,13Z,16Z,19Z)); PG(16:0/16:0); Phosphate; Pyrophosphate; Water

Reactions among these elements
1. Dihydroxyacetone phosphate + NADH => Glycerol 3-phosphate + NAD; catalyst: Glycerol-3-phosphate dehydrogenase [NAD(+)], cytoplasmic (Gpd1)
2. Eicosadienoyl-CoA + Glycerol 3-phosphate => Coenzyme A + LysoPA(20:2(11Z,14Z)/0:0); catalyst: Glycerol-3-phosphate acyltransferase (Gpam)
3. LysoPA(20:2(11Z,14Z)/0:0) + Docosahexaenoyl-CoA => Coenzyme A + PA(20:2(11Z,14Z)/22:6(4Z,7Z,10Z,13Z,16Z,19Z)); catalyst: 1-Acyl-sn-glycerol-3-phosphate acyltransferase epsilon

References
PMID 3027100, PMID 3755721, PMID 3015943, PMID 1721057, PMID 16682971, PMID 16141072